Path2Models BMID000000140780: Phenylalanine, tyrosine and tryptophan biosynthesis
Organism: Corynebacterium pseudotuberculosis (strain FRC41)
29 reactions and 43 genes.
The model assigns no subsystems; reactions are grouped by the KEGG pathway of their KEGG reaction, so a group may be only a fragment of its pathway. Arrows are two-way because the pipeline did not curate directions.

1. L-serine hydro-lyase [adding 1-C-(indol-3-yl)glycerol 3-phosphate; L-tryptophan and glyceraldehyde-3-phosphate-forming], EC 4.2.1.20
   H2O + D-glyceraldehyde 3-phosphate + L-tryptophan zwitterion ⇌ L-serine + (1S,2R)-1-C-(indol-3-yl)glycerol 3-phosphate(2-)  (intracellular)
   Genes: cpfrc_02087 or cpfrc_02088 or MetaCyc_GH5Y_2148_MONOMER or MetaCyc_GH5Y_2149_MONOMER
   KEGG R02722

2. (1S,2R)-1-C-(indol-3-yl)glycerol 3-phosphate D-glyceraldehyde-3-phosphate-lyase, EC 4.1.2.8, 4.2.1.20
   indole + D-glyceraldehyde 3-phosphate ⇌ (1S,2R)-1-C-(indol-3-yl)glycerol 3-phosphate(2-)  (intracellular)
   Genes: cpfrc_02088 or MetaCyc_GH5Y_2148_MONOMER or MetaCyc_GH5Y_2149_MONOMER
   KEGG R02340

3. 1-(2-Carboxyphenylamino)-1-deoxy-D-ribulose-5-phosphate carboxy-lyase(cyclizing), EC 4.1.1.48
   H(+) + 1-(2-carboxylatophenylamino)-1-deoxy-D-ribulose 5-phosphate(3-) ⇌ CO(2) + H2O + (1S,2R)-1-C-(indol-3-yl)glycerol 3-phosphate(2-)  (intracellular)
   Genes: cpfrc_01354 or cpfrc_02086 or MetaCyc_GH5Y_1392_MONOMER
   KEGG R03508

4. prephenate hydro-lyase (decarboxylating; phenylpyruvate-forming), EC 1.3.1.12, 4.2.1.51, 4.2.1.91
   H(+) + prephenate ⇌ CO(2) + H2O + keto-phenylpyruvate  (intracellular)
   Genes: cpfrc_01983 or MetaCyc_GH5Y_2041_MONOMER
   KEGG R01373

5. L-arogenate hydro-lyase (decarboxylating; L-phenylalanine-forming), EC 4.2.1.51, 4.2.1.91
   H(+) + L-arogenate(1-) ⇌ CO(2) + H2O + L-phenylalanine  (intracellular)
   Genes: cpfrc_01983
   KEGG R00691

6. Prephenate:NAD+ oxidoreductase(decarboxylating), EC 1.3.1.12, 1.3.1.43, 1.3.1.52
   prephenate + NAD(+) ⇌ NADH(2-) + CO(2) + 3-(4-hydroxyphenyl)pyruvate  (intracellular)
   Genes: cpfrc_00134 or MetaCyc_GH5Y_142_MONOMER
   KEGG R01728

7. L-tyrosine:2-oxoglutarate aminotransferase, EC 2.6.1.1, 2.6.1.5, 2.6.1.57, 2.6.1.9
   2-oxoglutarate + L-tyrosine zwitterion ⇌ 3-(4-hydroxyphenyl)pyruvate + L-glutamate  (intracellular)
   Genes: cpfrc_00122 or cpfrc_01364 or cpfrc_01499
   KEGG R00734

8. Prephenate:NADP+ oxidoreductase(decarboxylating), EC 1.3.1.13, 1.3.1.43
   CO(2) + 3-(4-hydroxyphenyl)pyruvate + NADPH ⇌ NADP(+) + prephenate  (intracellular)
   Genes: cpfrc_00134
   KEGG R01730

9. Shikimate:NADP+ 3-oxidoreductase, EC 1.1.1.25, 1.1.1.282
   H(+) + NADPH + 3-Dehydroshikimate ⇌ NADP(+) + shikimate  (intracellular)
   Genes: cpfrc_00801 or cpfrc_01147 or MetaCyc_GH5Y_825_MONOMER or MetaCyc_GH5Y_1180_MONOMER
   KEGG R02413

10. ATP:shikimate 3-phosphotransferase, EC 2.7.1.71
   H(+) + 3-phosphoshikimate + ADP ⇌ ATP + shikimate  (intracellular)
   Genes: cpfrc_01144 or MetaCyc_GH5Y_1177_MONOMER
   KEGG R02412

11. Shikimate:pyrroloquinoline-quinone 3-oxidoreductase, EC 1.1.5.8, 1.1.99.25
   3-Dehydroshikimate + pyrroloquinoline quinol(3-) ⇌ pyrroloquinoline quinone + shikimate  (intracellular)
   Genes: cpfrc_00801 or cpfrc_01147
   KEGG R02415

12. shikimate:NAD+ 3-oxidoreductase, EC 1.1.1.-, 1.1.1.25, 1.1.1.282
   H(+) + NADH(2-) + 3-Dehydroshikimate ⇌ shikimate + NAD(+)  (intracellular)
   Genes: cpfrc_00801 or cpfrc_01147
   KEGG R06847

13. L-phenylalanine:NAD+ oxidoreductase (deaminating), EC 1.4.1.20, 1.4.1.9
   H2O + NAD(+) + L-phenylalanine ⇌ H(+) + NADH(2-) + NH4(+) + keto-phenylpyruvate  (intracellular)
   Genes: cpfrc_00122 or cpfrc_01364 or cpfrc_01499
   KEGG R00688

14. chorismate pyruvate-lyase (amino-accepting; anthranilate-forming), EC 4.1.3.27
   H(+) + anthranilate + H2O + pyruvate ⇌ NH4(+) + chorismate(2-)  (intracellular)
   Genes: cpfrc_02083 or cpfrc_02084
   KEGG R00985

15. 5-O-(1-Carboxyvinyl)-3-phosphoshikimate phosphate-lyase (chorismate-forming), EC 4.2.3.5
   chorismate(2-) + phosphate ⇌ 5-O-(1-carboxylatovinyl)-3-phosphonatoshikimate  (intracellular)
   Genes: cpfrc_01145 or MetaCyc_GH5Y_1178_MONOMER
   KEGG R01714

16. Phosphoenolpyruvate:3-phosphoshikimate 5-O-(1-carboxyvinyl)-transferase, EC 2.5.1.19
   3-phosphoshikimate + phosphoenolpyruvate ⇌ 5-O-(1-carboxylatovinyl)-3-phosphonatoshikimate + phosphate  (intracellular)
   Genes: cpfrc_00530 or MetaCyc_GH5Y_546_MONOMER
   KEGG R03460

17. Chorismate pyruvate-lyase (amino-accepting), EC 4.1.3.27
   H(+) + anthranilate + pyruvate + L-glutamate ⇌ chorismate(2-) + L-glutamine zwitterion  (intracellular)
   Genes: cpfrc_02083 or cpfrc_02084 or MetaCyc_GH5Y_2144_MONOMER or MetaCyc_GH5Y_2145_MONOMER
   KEGG R00986

18. Chorismate pyruvatemutase, EC 5.4.99.5
   chorismate(2-) ⇌ prephenate  (intracellular)
   Genes: cpfrc_00641 or MetaCyc_GH5Y_663_MONOMER
   KEGG R01715

19. L-Phenylalanine:oxygen oxidoreductase (deaminating), EC 1.4.3.2
   H2O + dioxygen + L-phenylalanine ⇌ NH4(+) + keto-phenylpyruvate + hydrogen peroxide  (intracellular)
   Genes: cpfrc_00122 or cpfrc_01364 or cpfrc_01499
   KEGG R00689

20. L-Tyrosine:oxygen oxidoreductase (deaminating), EC 1.4.3.2
   H(+) + H2O + dioxygen + L-tyrosine zwitterion ⇌ H(+) + NH4(+) + 3-(4-hydroxyphenyl)pyruvate + hydrogen peroxide  (intracellular)
   Genes: cpfrc_00122 or cpfrc_01364 or cpfrc_01499
   KEGG R00729

21. L-tyrosine:pyruvate aminotransferase, EC 2.6.1.58
   pyruvate + L-tyrosine zwitterion ⇌ 3-(4-hydroxyphenyl)pyruvate + L-alanine zwitterion  (intracellular)
   Genes: cpfrc_00122 or cpfrc_01364 or cpfrc_01499
   KEGG R09254

22. L-phenylalanine:pyruvate aminotransferase, EC 2.6.1.58
   pyruvate + L-phenylalanine ⇌ keto-phenylpyruvate + L-alanine zwitterion  (intracellular)
   Genes: cpfrc_00122 or cpfrc_01364 or cpfrc_01499
   KEGG R00692

23. L-Phenylalanine:2-oxoglutarate aminotransferase, EC 2.6.1.1, 2.6.1.24, 2.6.1.42, 2.6.1.5, 2.6.1.57, 2.6.1.58, 2.6.1.60, 2.6.1.7, 2.6.1.9
   2-oxoglutarate + L-phenylalanine ⇌ keto-phenylpyruvate + L-glutamate  (intracellular)
   Genes: cpfrc_00122 or cpfrc_01364 or cpfrc_01499 or MetaCyc_GH5Y_796_MONOMER or MetaCyc_GH5Y_1986_MONOMER
   KEGG R00694

24. L-serine hydro-lyase (adding indole; L-tryptophan-forming), EC 4.2.1.122, 4.2.1.20
   H2O + L-tryptophan zwitterion ⇌ indole + L-serine  (intracellular)
   Genes: cpfrc_02087 or cpfrc_02088 or MetaCyc_GH5Y_2148_MONOMER or MetaCyc_GH5Y_2149_MONOMER
   KEGG R00674

25. Phosphoenolpyruvate:D-erythrose-4-phosphate C-(1-carboxyvinyl)transferase (phosphate hydrolysing, 2-carboxy-2-oxoethyl-forming), EC 2.5.1.54, 4.1.2.15
   H2O + D-erythrose 4-phosphate(2-) + phosphoenolpyruvate ⇌ 7-phospho-2-dehydro-3-deoxy-D-arabino-heptonate + phosphate  (intracellular)
   Genes: cpfrc_01415 or MetaCyc_GH5Y_1453_MONOMER
   KEGG R01826

26. 2-Dehydro-3-deoxy-D-arabino-heptonate 7-phosphate phosphate-lyase (cyclyzing), EC 4.2.3.4, 4.6.1.3
   (-)-3-dehydroquinate + phosphate ⇌ 7-phospho-2-dehydro-3-deoxy-D-arabino-heptonate  (intracellular)
   Genes: cpfrc_01143 or MetaCyc_GH5Y_1176_MONOMER
   KEGG R03083

27. N-(5-Phospho-D-ribosyl)anthranilate:pyrophosphate phosphoribosyl-transferase, EC 2.4.2.18
   anthranilate + 5-phosphoribosyl diphosphate ⇌ diphosphate(3-) + N-(5-phosphonato-beta-D-ribosyl)anthranilate  (intracellular)
   Genes: cpfrc_02085 or MetaCyc_GH5Y_2146_MONOMER
   KEGG R01073

28. N-(5-Phospho-beta-D-ribosyl)anthranilate ketol-isomerase, EC 5.3.1.24
   N-(5-phosphonato-beta-D-ribosyl)anthranilate ⇌ 1-(2-carboxylatophenylamino)-1-deoxy-D-ribulose 5-phosphate(3-)  (intracellular)
   Genes: cpfrc_01359 or cpfrc_02086 or MetaCyc_GH5Y_1397_MONOMER or MetaCyc_GH5Y_2147_MONOMER
   KEGG R03509

29. 3-Dehydroquinate hydro-lyase, EC 4.2.1.10
   H2O + 3-Dehydroshikimate ⇌ (-)-3-dehydroquinate  (intracellular)
   Genes: cpfrc_01142 or MetaCyc_GH5Y_1175_MONOMER
   KEGG R03084

Genes: cpfrc_02087, cpfrc_02088, MetaCyc_GH5Y_2148_MONOMER, MetaCyc_GH5Y_2149_MONOMER, cpfrc_00122, cpfrc_01364, cpfrc_01499, MetaCyc_GH5Y_796_MONOMER, MetaCyc_GH5Y_1986_MONOMER, cpfrc_01415, MetaCyc_GH5Y_1453_MONOMER, cpfrc_01145, MetaCyc_GH5Y_1178_MONOMER, cpfrc_01354, cpfrc_02086, MetaCyc_GH5Y_1392_MONOMER, cpfrc_01359, MetaCyc_GH5Y_1397_MONOMER, MetaCyc_GH5Y_2147_MONOMER, cpfrc_02085, MetaCyc_GH5Y_2146_MONOMER, cpfrc_02083, cpfrc_02084, MetaCyc_GH5Y_2144_MONOMER, MetaCyc_GH5Y_2145_MONOMER, cpfrc_00641, MetaCyc_GH5Y_663_MONOMER, cpfrc_01983, MetaCyc_GH5Y_2041_MONOMER, cpfrc_00134, MetaCyc_GH5Y_142_MONOMER, cpfrc_00530, MetaCyc_GH5Y_546_MONOMER, cpfrc_01144, MetaCyc_GH5Y_1177_MONOMER, cpfrc_00801, cpfrc_01147, MetaCyc_GH5Y_825_MONOMER, MetaCyc_GH5Y_1180_MONOMER, cpfrc_01142, MetaCyc_GH5Y_1175_MONOMER, cpfrc_01143, MetaCyc_GH5Y_1176_MONOMER